One subsystem of blankName (saracardoso/Metabolic_Models), a genome-scale metabolic model of Homo sapiens: 10 reactions and 4 genes.

1. MAR03960, EC 1.15.1.1
   2 H+ + 2 O2- → H2O2 + O2  (cytosol)
   Genes: SOD3 or SOD2 or SOD1
   Evidence: PMID 17603022, 6240978, 7876265
   KEGG R00275; MetaNetX MNXR104498

2. MAR03980, EC 1.11.1.6
   2 H2O2 → 2 H2O + O2  (cytosol)
   Genes: CAT
   Evidence: PMID 12054464, 1657986
   Rhea 20310, 20309; KEGG R00009; MetaNetX MNXR96455

3. MAR03982, EC 1.11.1.6
   2 H2O2 → 2 H2O + O2  (mitochondria)
   Genes: CAT
   Evidence: PMID 12054464, 1657986
   Rhea 20310, 20309; KEGG R00009; MetaNetX MNXR96455

4. MAR04767, EC 2.4.1.95
   bilirubin + bilirubin-bisglucuronoside → 2 bilirubin-monoglucuronoside  (endoplasmic reticulum)
   KEGG R00062; MetaNetX MNXR106368

5. MAR06608
   hydroxide → hydroxyl radical  (cytosol) Closed in the default model.

6. MAR08409, EC 1.15.1.1
   2 H+ + 2 O2- → H2O2 + O2  (extracellular)
   Genes: SOD3
   Rhea 20697, 20696; KEGG R00275; MetaNetX MNXR104498

7. MAR08410, EC 1.15.1.1
   2 H+ + 2 O2- → H2O2 + O2  (mitochondria)
   Genes: SOD2
   KEGG R00275; MetaNetX MNXR104498

8. MAR08413, EC 1.15.1.1
   2 H+ + 2 O2- → H2O2 + O2  (nucleus)
   Genes: SOD1
   Rhea 20697, 20696; KEGG R00275; MetaNetX MNXR104498

9. MAR08415, EC 1.15.1.1
   2 H+ + 2 O2- → H2O2 + O2  (peroxisome)
   Genes: SOD1
   Rhea 20697, 20696; KEGG R00275; MetaNetX MNXR104498

10. Catalase
   2 H2O2 → 2 H2O + O2  (endoplasmic reticulum)
   Rhea 20310, 20309

Genes: SOD3, SOD2, SOD1, CAT

Subsystem: ROS detoxification